Dorea longicatena DSM 13814 (cgj-tang/MAMBO_MCMC_run): Terpenoid backbone biosynthesis
Organism: Dorea longicatena DSM 13814
5 reactions and 4 genes.
The model file names no subsystems; reactions are grouped by the subsystem or pathway that their identifiers have in BiGG, VMH, KEGG or MetaCyc, so a group may be only a fragment of its pathway.

1. 4-hydroxy-3-methylbut-2-enyl diphosphate reductase (NADP), reversible (DMPPS2r), EC 1.17.1.2
   1-hydroxy-2-methyl-2-(E)-butenyl 4-diphosphate + H+ + NADPH <=> Dimethylallyl diphosphate + H2O + NADP+  (cytosol)
   Genes: 0000000.0.peg.1198 and 0000000.0.peg.1199

2. 1-deoxy-D-xylulose reductoisomerase, reversible (DXPRIr), EC 1.1.1.267
   1-deoxy-D-xylulose 5-phosphate + H+ + NADPH <=> 2-C-methyl-D-erythritol 4-phosphate + NADP+  (cytosol)
   Genes: 0000000.0.peg.750

3. isopentenyl-diphosphateNAD(P)+ oxidoreductase (IPDPS2), EC 1.17.1.2
   1-hydroxy-2-methyl-2-(E)-butenyl 4-diphosphate + H+ + NADPH => H2O + Isopentenyl diphosphate + NADP+  (cytosol)
   Genes: 0000000.0.peg.1198 and 0000000.0.peg.1199

4. geranylgeranyltranstransferase (GGTT), EC 2.5.1.81
   2-trans,6-trans,10-trans-geranylgeranyl diphosphate(3-) + Isopentenyl diphosphate => all-trans-Pentaprenyl diphosphate + Diphosphate  (cytosol)
   Genes: 0000000.0.peg.1477

5. trans-pentaprenyltranstransferase (PPTT), EC 2.5.1.90
   Isopentenyl diphosphate + all-trans-Pentaprenyl diphosphate => all-trans-Hexaprenyl diphosphate + Diphosphate  (cytosol)
   Genes: 0000000.0.peg.1477